Reactions with no subsystem in Staphylococcus aureus subsp. aureus Mu50 (part 2 of 2)
Subsystem of Staphylococcus aureus subsp. aureus Mu50 (ModelSEED/ProjectNotebooks), a genome-scale metabolic model of Staphylococcus aureus subsp. aureus Mu50. It holds 372 reactions and 231 genes.

reaction | equation | compartment | EC | gene rule | PMID
10-methyl-3-hydroxy-dodecanoyl-ACP hydro-lyase | 10-methyl-3-hydroxy-dodecanoyl-ACP ⇌ 10-methyl-trans-dodec-2-enoyl-ACP + H2O | cytosol | 4.2.1.0 | peg_2098 | -
10-methyl-trans-dodec-2-enoyl-ACP:NAD+ oxidoreductase (A-specific) | 10-methyl-trans-dodec-2-enoyl-ACP + H+ + NADH → 10-methyl-dodecanoyl-ACP + NAD | cytosol | 1.3.1.0 | peg_1011 | -
10-methyl-dodecanoyl-ACP:malonyl-[acyl-carrier-protein] C-acyltransferase (decarboxylating) | Malonyl-acyl-carrierprotein- + H+ + 10-methyl-dodecanoyl-ACP → ACP + 12-methyl-3-oxo-tetra-decanoyl-ACP + CO2 | cytosol | 2.3.1.0 | peg_983 and peg_984 | -
12-methyl-3-oxo-tetra-decanoyl-ACP:NADP+ oxidoreductase | NADPH + 12-methyl-3-oxo-tetra-decanoyl-ACP + H+ ⇌ 12-methyl-3-hydroxy-tetra-decanoyl-ACP + NADP | cytosol | 1.1.1.0 | peg_1231 | -
12-methyl-3-hydroxy-tetra-decanoyl-ACP hydro-lyase | 12-methyl-3-hydroxy-tetra-decanoyl-ACP ⇌ 12-methyl-trans-tetra-dec-2-enoyl-ACP + H2O | cytosol | 4.2.1.0 | peg_2098 | -
12-methyl-trans-tetra-dec-2-enoyl-ACP:NAD+ oxidoreductase (A-specific) | H+ + 12-methyl-trans-tetra-dec-2-enoyl-ACP + NADH → NAD + 12-methyl-tetra-decanoyl-ACP | cytosol | 1.3.1.0 | peg_1011 | -
12-methyl-tetra-decanoyl-ACP:malonyl-[acyl-carrier-protein] C-acyltransferase (decarboxylating) | Malonyl-acyl-carrierprotein- + H+ + 12-methyl-tetra-decanoyl-ACP → ACP + 14-methyl-3-oxo-hexa-decanoyl-ACP + CO2 | cytosol | 2.3.1.0 | peg_983 and peg_984 | -
14-methyl-3-oxo-hexa-decanoyl-ACP:NADP+ oxidoreductase | 14-methyl-3-oxo-hexa-decanoyl-ACP + NADPH + H+ ⇌ NADP + 14-methyl-3-hydroxy-hexa-decanoyl-ACP | cytosol | 1.1.1.0 | peg_1231 | -
14-methyl-3-hydroxy-hexa-decanoyl-ACP hydro-lyase | 14-methyl-3-hydroxy-hexa-decanoyl-ACP ⇌ H2O + 14-methyl-trans-hexa-dec-2-enoyl-ACP | cytosol | 4.2.1.0 | peg_2098 | -
14-methyl-trans-hexa-dec-2-enoyl-ACP:NAD+ oxidoreductase (A-specific) | H+ + NADH + 14-methyl-trans-hexa-dec-2-enoyl-ACP → NAD + 14-methyl-hexa-decanoyl-ACP | cytosol | 1.3.1.0 | peg_1011 | -
1-octadecanoyl-sn-glycerol 3-phosphate O-acyltransferase (n-C18:0) | 1-octadecanoyl-sn-glycerol 3-phosphate + Octadecanoyl-ACP → ACP + 1,2-dioctadecanoyl-sn-glycerol 3-phosphate | cytosol | 2.3.1.51 | peg_1727 | -
Lysophospholipase L1 (2-acylglycerophosphotidate, n-C18:0) (periplasm) | 1-octadecanoyl-sn-glycerol 3-phosphate + H2O ⇌ ocdca + H+ + Glycerol-3-phosphate | cytosol | 3.1.1.5 | peg_1303 or peg_1765 | -
glycerol-3-phosphate acyltransferase (C16:1) | Hexadecenoyl-ACP + Glycerol-3-phosphate → ACP + 1-hexadec-9-enoyl-sn-glycerol 3-phosphate | cytosol | 2.3.1.15 | peg_1353 and peg_1229 | -
1-hexadec-7-enoyl-sn-glycerol 3-phosphate O-acyltransferase (n-C16:1) | 1-hexadec-9-enoyl-sn-glycerol 3-phosphate + Hexadecenoyl-ACP → ACP + 1,2-dihexadec-9-enoyl-sn-glycerol 3-phosphate | cytosol | 2.3.1.51 | peg_1727 | -
diacylglycerol kinase (n-C16:1) | 1,2-Diacyl-sn-glycerol dihexadec-9-enoyl + ATP ⇌ ADP + 1,2-dihexadec-9-enoyl-sn-glycerol 3-phosphate | cytosol | 2.7.1.107 | peg_1569 | -
CDP-diacylglycerol synthetase (n-C16:1) | CTP + 1,2-dihexadec-9-enoyl-sn-glycerol 3-phosphate ⇌ PPi + CDP-1,2-dihexadec-9-enoylglycerol | cytosol | 2.7.7.41 | peg_1261 | -
Lysophospholipase L1 (2-acylglycerophosphotidate, n-C16:1) (periplasm) | 1-hexadec-9-enoyl-sn-glycerol 3-phosphate + H2O ⇌ H+ + hexadecenoate + Glycerol-3-phosphate | cytosol | 3.1.1.5 | peg_1303 or peg_1765 | -
glycerol-3-phosphate acyltransferase (C18:1) | Glycerol-3-phosphate + Octadecenoyl-ACP → ACP + 1-octadec-11-enoyl-sn-glycerol 3-phosphate | cytosol | 2.3.1.15 | peg_1353 and peg_1229 | -
1-octadec-7-enoyl-sn-glycerol 3-phosphate O-acyltransferase (n-C18:1) | 1-octadec-11-enoyl-sn-glycerol 3-phosphate + Octadecenoyl-ACP → ACP + 1,2-dioctadec-11-enoyl-sn-glycerol 3-phosphate | cytosol | 2.3.1.51 | peg_1727 | -
CDP-diacylglycerol synthetase (n-C18:1) | CTP + 1,2-dioctadec-11-enoyl-sn-glycerol 3-phosphate ⇌ PPi + CDP-1,2-dioctadec-11-enoylglycerol | cytosol | 2.7.7.41 | peg_1261 | -
diacylglycerol kinase (n-C18:1) | 1,2-Diacyl-sn-glycerol dioctadec-11-enoyl + ATP ⇌ ADP + 1,2-dioctadec-11-enoyl-sn-glycerol 3-phosphate | cytosol | 2.7.1.107 | peg_1569 | -
Lysophospholipase L1 (2-acylglycerophosphotidate, n-C18:1) (periplasm) | 1-octadec-11-enoyl-sn-glycerol 3-phosphate + H2O ⇌ H+ + octadecenoate + Glycerol-3-phosphate | cytosol | 3.1.1.5 | peg_1303 or peg_1765 | -
glycerol-3-phosphate acyltransferase (C12:0) | Dodecanoyl-ACP + Glycerol-3-phosphate → ACP + 1-dodecanoyl-sn-glycerol 3-phosphate | cytosol | 2.3.1.15 | peg_1353 and peg_1229 | -
1-tetradecanoyl-sn-glycerol 3-phosphate O-acyltransferase (n-C12:0) | Dodecanoyl-ACP + 1-dodecanoyl-sn-glycerol 3-phosphate → ACP + 1,2-didodecanoyl-sn-glycerol 3-phosphate | cytosol | 2.3.1.51 | peg_1727 | -
diacylglycerol kinase (n-C12:0) | 1,2-Diacyl-sn-glycerol didodecanoyl + ATP ⇌ 1,2-didodecanoyl-sn-glycerol 3-phosphate + ADP | cytosol | 2.7.1.107 | peg_1569 | -
CDP-diacylglycerol synthetase (n-C12:0) | 1,2-didodecanoyl-sn-glycerol 3-phosphate + CTP ⇌ PPi + CDP-1,2-didodecanoylglycerol | cytosol | 2.7.7.41 | peg_1261 | -
glycerol-3-phosphate acyltransferase (C14:1) | Tetradecenoyl-ACP + Glycerol-3-phosphate → ACP + 1-tetradec-7-enoyl-sn-glycerol 3-phosphate | cytosol | 2.3.1.15 | peg_1353 and peg_1229 | -
1-tetradec-7-enoyl-sn-glycerol 3-phosphate O-acyltransferase (n-C14:1) | Tetradecenoyl-ACP + 1-tetradec-7-enoyl-sn-glycerol 3-phosphate → ACP + 1,2-ditetradec-7-enoyl-sn-glycerol 3-phosphate | cytosol | 2.3.1.51 | peg_1727 | -
diacylglycerol kinase (n-C14:1) | 1,2-Diacyl-sn-glycerol ditetradec-7-enoyl + ATP ⇌ 1,2-ditetradec-7-enoyl-sn-glycerol 3-phosphate + ADP | cytosol | 2.7.1.107 | peg_1569 | -
CDP-diacylglycerol synthetase (n-C14:1) | 1,2-ditetradec-7-enoyl-sn-glycerol 3-phosphate + CTP ⇌ PPi + CDP-1,2-ditetradec-7-enoylglycerol | cytosol | 2.7.7.41 | peg_1261 | -
glycerol-3-phosphate acyltransferase (C14:0) | Myristoyl-ACP + Glycerol-3-phosphate → ACP + 1-tetradecanoyl-sn-glycerol 3-phosphate | cytosol | 2.3.1.15 | peg_1353 and peg_1229 | -
glycerol-3-phosphate acyltransferase (C16:0) | Palmitoyl-ACP + Glycerol-3-phosphate → ACP + 1-hexadecanoyl-sn-glycerol 3-phosphate | cytosol | 2.3.1.15 | peg_1353 and peg_1229 | -
1-hexadecanoyl-sn-glycerol 3-phosphate O-acyltransferase (n-C16:0) | 1-hexadecanoyl-sn-glycerol 3-phosphate + Palmitoyl-ACP → ACP + 1,2-dihexadecanoyl-sn-glycerol 3-phosphate | cytosol | 2.3.1.51 | peg_1727 | -
diacylglycerol kinase (n-C16:0) | 1,2-Diacyl-sn-glycerol dihexadecanoyl + ATP ⇌ ADP + 1,2-dihexadecanoyl-sn-glycerol 3-phosphate | cytosol | 2.7.1.107 | peg_1569 | -
CDP-diacylglycerol synthetase (n-C16:0) | CTP + 1,2-dihexadecanoyl-sn-glycerol 3-phosphate ⇌ PPi + CDP-1,2-dihexadecanoylglycerol | cytosol | 2.7.7.41 | peg_1261 | -
palmitoyl-1-acylglycerol-3-phosphate O-acyltransferase | Palmitoyl-CoA + 1-hexadecanoyl-sn-glycerol 3-phosphate → 1,2-dihexadecanoyl-sn-glycerol 3-phosphate + CoA | cytosol | 2.3.1.51 | peg_1727 | -
palmitoyl-glycerol-3-phosphate O-acyltransferase | Palmitoyl-CoA + Glycerol-3-phosphate → 1-hexadecanoyl-sn-glycerol 3-phosphate + CoA | cytosol | 2.3.1.15 | peg_1353 and peg_1229 | -
Lysophospholipase L2 (2-acylglycerophosphotidate, n-C16:1) | H2O + 2-hexadec-9-enoyl-sn-glycerol 3-phosphate ⇌ H+ + hexadecenoate + Glycerol-3-phosphate | cytosol | 3.1.1.5 | peg_1303 or peg_1765 | -
Lysophospholipase L2 (2-acylglycerophosphotidate, n-C16:0) | 2-hexadecanoyl-sn-glycerol 3-phosphate + H2O ⇌ H+ + Palmitate + Glycerol-3-phosphate | cytosol | 3.1.1.5 | peg_1303 or peg_1765 | -
Lysophospholipase L2 (2-acylglycerophosphotidate, n-C18:1) | H2O + 2-octadec-11-enoyl-sn-glycerol 3-phosphate ⇌ H+ + octadecenoate + Glycerol-3-phosphate | cytosol | 3.1.1.5 | peg_1303 or peg_1765 | -
Lysophospholipase L2 (2-acylglycerophosphotidate, n-C18:0) | 2-octadecanoyl-sn-glycerol 3-phosphate + H2O ⇌ ocdca + H+ + Glycerol-3-phosphate | cytosol | 3.1.1.5 | peg_1303 or peg_1765 | -
Lysophospholipase L2 (2-acylglycerophosphotidate, n-C14:0) | 2-tetradecanoyl-sn-glycerol 3-phosphate + H2O ⇌ H+ + Myristic acid + Glycerol-3-phosphate | cytosol | 3.1.1.5 | peg_1303 or peg_1765 | -
Lysophospholipase L2 (2-acylglycerophosphotidate, n-C12:0) | 2-dodecanoyl-sn-glycerol 3-phosphate + H2O ⇌ ddca + H+ + Glycerol-3-phosphate | cytosol | 3.1.1.5 | peg_1303 or peg_1765 | -
Lysophospholipase L2 (2-acylglycerophosphotidate, n-C14:1) | H2O + 2-tetradec-7-enoyl-sn-glycerol 3-phosphate ⇌ H+ + Glycerol-3-phosphate + tetradecenoate | cytosol | 3.1.1.5 | peg_1303 or peg_1765 | -
Lysophospholipase L2 (2-acylglycerophosphoethanolamine, n-C14:1) | H2O + 2-Acyl-sn-glycero-3-phosphoethanolamine tetradec-7-enoyl ⇌ H+ + Glycerophosphoethanolamine + tetradecenoate | cytosol | 3.1.1.5 | peg_1303 or peg_1765 | -
Lysophospholipase L2 (2-acylglycerophosphoethanolamine, n-C18:0) | H2O + 2-Acyl-sn-glycero-3-phosphoethanolamine (n-C18:0) ⇌ H+ + Glycerophosphoethanolamine + ocdca_C18H35O2 | cytosol | - | peg_1303 or peg_1765 | -
Lysophospholipase L2 (2-acylglycerophosphoethanolamine, n-C12:0) | 2-Acyl-sn-glycero-3-phosphoethanolamine dodecanoyl + H2O ⇌ ddca + H+ + Glycerophosphoethanolamine | cytosol | 3.1.1.5 | peg_1303 or peg_1765 | -
Lysophospholipase L2 (2-acylglycerophosphoethanolamine, n-C14:0) | 2-Acyl-sn-glycero-3-phosphoethanolamine tetradecanoyl + H2O ⇌ H+ + Glycerophosphoethanolamine + Myristic acid | cytosol | 3.1.1.5 | peg_1303 or peg_1765 | -
Lysophospholipase L2 (2-acylglycerophosphoethanolamine, n-C16:0) | 2-Acyl-sn-glycero-3-phosphoethanolamine (n-C16:0) + H2O ⇌ H+ + Palmitate + Glycerophosphoethanolamine | cytosol | 3.1.1.5 | peg_1303 or peg_1765 | -
Lysophospholipase L2 (2-acylglycerophosphoglycerol, n-C16:0) | 2-Acyl-sn-glycero-3-phosphoglycerol hexadecanoyl + H2O ⇌ H+ + Palmitate + Glycerophosphoglycerol | cytosol | 3.1.1.5 | peg_1303 or peg_1765 | -
Lysophospholipase L1 (2-acylglycerophosphoglycerol, n-C16:0) (periplasm) | 1-Acyl-sn-glycero-3-phosphoglycerol hexadecanoyl + H2O ⇌ H+ + Palmitate + Glycerophosphoglycerol | cytosol | 3.1.1.5 | peg_1303 or peg_1765 | -
Lysophospholipase L1 (2-acylglycerophosphoethanolamine, n-C16:0) (periplasm) | 1-Acyl-sn-glycero-3-phosphoethanolamine hexadecanoyl + H2O ⇌ H+ + Palmitate + Glycerophosphoethanolamine | cytosol | 3.1.1.5 | peg_1303 or peg_1765 | -
Lysophospholipase L2 (2-acylglycerophosphoethanolamine, n-C18:0) | H2O + 2-Acyl-sn-glycero-3-phosphoethanolamine (n-C18:0) ⇌ ocdca + H+ + Glycerophosphoethanolamine | cytosol | 3.1.1.5 | peg_1303 or peg_1765 | -
Lysophospholipase L2 (2-acylglycerophosphoethanolamine, n-C16:1) | H2O + 2-Acyl-sn-glycero-3-phosphoethanolamine hexadec-9-enoyl ⇌ H+ + hexadecenoate + Glycerophosphoethanolamine | cytosol | 3.1.1.5 | peg_1303 or peg_1765 | -
Lysophospholipase L2 (2-acylglycerophosphoethanolamine, n-C18:1) | 2-Acyl-sn-glycero-3-phosphoethanolamine octadec-11-enoyl + H2O ⇌ H+ + octadecenoate + Glycerophosphoethanolamine | cytosol | 3.1.1.5 | peg_1303 or peg_1765 | -
Lysophospholipase L1 (2-acylglycerophosphoethanolamine, n-C14:1) (periplasm) | 1-Acyl-sn-glycero-3-phosphoethanolamine tetradec-7-enoyl + H2O ⇌ H+ + Glycerophosphoethanolamine + tetradecenoate | cytosol | 3.1.1.5 | peg_1303 or peg_1765 | -
Lysophospholipase L1 (2-acylglycerophosphoethanolamine, n-C14:0) (periplasm) | 1-Acyl-sn-glycero-3-phosphoethanolamine tetradecanoyl + H2O ⇌ H+ + Glycerophosphoethanolamine + Myristic acid | cytosol | 3.1.1.5 | peg_1303 or peg_1765 | -
Lysophospholipase L1 (2-acylglycerophosphoethanolamine, n-C16:1) (periplasm) | 1-Acyl-sn-glycero-3-phosphoethanolamine hexadec-9-enoyl + H2O ⇌ H+ + hexadecenoate + Glycerophosphoethanolamine | cytosol | 3.1.1.5 | peg_1303 or peg_1765 | -
Lysophospholipase L1 (2-acylglycerophosphoethanolamine, n-C12:0) (periplasm) | 1-Acyl-sn-glycero-3-phosphoethanolamine dodecanoyl + H2O ⇌ ddca + H+ + Glycerophosphoethanolamine | cytosol | 3.1.1.5 | peg_1303 or peg_1765 | -
Lysophospholipase L1 (2-acylglycerophosphoethanolamine, n-C18:1) (periplasm) | H2O + L-2-Lysophosphatidylethanolamine ⇌ H+ + octadecenoate + Glycerophosphoethanolamine | cytosol | 3.1.1.5 | peg_1303 or peg_1765 | -
fatty-acid--CoA ligase (octadecenoate) | H+ + octadecenoate + CoA + ATP → PPi + AMP + Octadecenoyl-CoA | cytosol | - | peg_234 or peg_575 | -
Lysophospholipase L2 (2-acylglycerophosphoglycerol, n-C18:1) | H2O + 2-Acyl-sn-glycero-3-phosphoglycerol octadec-11-enoyl ⇌ H+ + octadecenoate + Glycerophosphoglycerol | cytosol | 3.1.1.5 | peg_1303 or peg_1765 | -
Lysophospholipase L2 (2-acylglycerophosphoglycerol, n-C18:0) | 2-Acyl-sn-glycero-3-phosphoglycerol octadecanoyl + H2O ⇌ H+ + ocdca_C18H35O2 + Glycerophosphoglycerol | cytosol | - | peg_1303 or peg_1765 | -
Lysophospholipase L1 (2-acylglycerophosphoglycerol, n-C18:0) (periplasm) | 1-Acyl-sn-glycero-3-phosphoglycerol octadecanoyl + H2O ⇌ H+ + ocdca_C18H35O2 + Glycerophosphoglycerol | cytosol | - | peg_1303 or peg_1765 | -
Lysophospholipase L2 (2-acylglycerophosphoglycerol, n-C18:0) | 2-Acyl-sn-glycero-3-phosphoglycerol octadecanoyl + H2O ⇌ ocdca + H+ + Glycerophosphoglycerol | cytosol | 3.1.1.5 | peg_1303 or peg_1765 | -
Lysophospholipase L1 (2-acylglycerophosphoglycerol, n-C18:0) (periplasm) | 1-Acyl-sn-glycero-3-phosphoglycerol octadecanoyl + H2O ⇌ ocdca + H+ + Glycerophosphoglycerol | cytosol | 3.1.1.5 | peg_1303 or peg_1765 | -
Lysophospholipase L2 (2-acylglycerophosphoglycerol, n-C16:1) | H2O + 2-Acyl-sn-glycero-3-phosphoglycerol hexadec-9-enoyl ⇌ H+ + hexadecenoate + Glycerophosphoglycerol | cytosol | 3.1.1.5 | peg_1303 or peg_1765 | -
Lysophospholipase L2 (2-acylglycerophosphoglycerol, n-C12:0) | 2-Acyl-sn-glycero-3-phosphoglycerol dodecanoyl + H2O ⇌ ddca + H+ + Glycerophosphoglycerol | cytosol | 3.1.1.5 | peg_1303 or peg_1765 | -
Lysophospholipase L1 (2-acylglycerophosphoglycerol, n-C12:0) (periplasm) | H2O + 1-Acyl-sn-glycero-3-phosphoglycerol dodecanoyl ⇌ ddca + H+ + Glycerophosphoglycerol | cytosol | 3.1.1.5 | peg_1303 or peg_1765 | -
Lysophospholipase L2 (2-acylglycerophosphoglycerol, n-C14:1) | H2O + 2-Acyl-sn-glycero-3-phosphoglycerol tetradec-7-enoyl ⇌ H+ + Glycerophosphoglycerol + tetradecenoate | cytosol | 3.1.1.5 | peg_1303 or peg_1765 | -
Lysophospholipase L2 (2-acylglycerophosphoglycerol, n-C14:0) | 2-Acyl-sn-glycero-3-phosphoglycerol tetradecanoyl + H2O ⇌ H+ + Myristic acid + Glycerophosphoglycerol | cytosol | 3.1.1.5 | peg_1303 or peg_1765 | -
Lysophospholipase L1 (2-acylglycerophosphoglycerol, n-C18:1) (periplasm) | 1-Acyl-sn-glycero-3-phosphoglycerol octadec-11-enoyl + H2O ⇌ H+ + octadecenoate + Glycerophosphoglycerol | cytosol | 3.1.1.5 | peg_1303 or peg_1765 | -
Lysophospholipase L1 (2-acylglycerophosphoglycerol, n-C14:1) (periplasm) | H2O + 1-Acyl-sn-glycero-3-phosphoglycerol tetradec-7-enoyl ⇌ H+ + Glycerophosphoglycerol + tetradecenoate | cytosol | 3.1.1.5 | peg_1303 or peg_1765 | -
Lysophospholipase L1 (2-acylglycerophosphoglycerol, n-C14:0) (periplasm) | H2O + 1-Acyl-sn-glycero-3-phosphoglycerol tetradecanoyl ⇌ H+ + Myristic acid + Glycerophosphoglycerol | cytosol | 3.1.1.5 | peg_1303 or peg_1765 | -
Lysophospholipase L1 (2-acylglycerophosphoglycerol, n-C16:1) (periplasm) | 1-Acyl-sn-glycero-3-phosphoglycerol hexadec-9-enoyl + H2O ⇌ H+ + hexadecenoate + Glycerophosphoglycerol | cytosol | 3.1.1.5 | peg_1303 or peg_1765 | -
fatty-acid--CoA ligase (hexadecenoate), peroxisomal | H+ + hexadecenoate + CoA + ATP → PPi + AMP + Hexadecenoyl-CoA | cytosol | - | peg_234 or peg_575 | -
Phospholipase A2 (phosphatidylglycerol, n-C18:0) (periplasm) | Phosphatidylglycerol dioctadecanoyl + H2O ⇌ H+ + 1-Acyl-sn-glycero-3-phosphoglycerol octadecanoyl + ocdca_C18H35O2 | cytosol | - | GAP | -
Lysophospholipase L1 (2-acylglycerophosphoethanolamine, n-C18:0) (periplasm) | H+ + H2O + L-2-Lysophosphatidylethanolamine → Glycerophosphoethanolamine + ocdca_C18H35O2 | cytosol | - | peg_1303 or peg_1765 | -
succinate dehyrdogenase | FADH2 + Ubiquinone-8 → Ubiquinol-8 + FAD | cytosol | - | peg_1147 and peg_1149 and peg_1148 and peg_1150 | -
anteisopentadecanoyl-lipoteichoic acid synthesis (n=24), linked, N-acetylglucosamine substituted | 24 UDP-N-acetylglucosamine + Anteisopentadecanoyllipoteichoic acid (n=24), linked, unsubstituted ⇌ Anteisopentadecanoyllipoteichoic acid (n=24), linked, N-acetyl-D-glucosamine + 24 UDP | cytosol | 2.7.8.- | peg_747 | -
isopentadecanoyl-lipoteichoic acid synthesis (n=24), linked, N-acetylglucosamine substituted | Isopentadecanoyllipoteichoic acid (n=24), linked, unsubstituted + 24 UDP-N-acetylglucosamine ⇌ Isopentadecanoyllipoteichoic acid (n=24), linked, N-acetyl-D-glucosamine + 24 UDP | cytosol | 2.7.8.- | peg_747 | -
isotetradecanoyl-lipoteichoic acid synthesis (n=24), linked, N-acetylglucosamine substituted | 24 UDP-N-acetylglucosamine + Isotetradecanoyllipoteichoic acid (n=24), linked, unsubstituted ⇌ Isotetradecanoyllipoteichoic acid (n=24), linked, N-acetyl-D-glucosamine + 24 UDP | cytosol | 2.7.8.- | peg_747 | -
guanylate kinase (GMP:dATP) | GMP + dATP ⇌ GDP + dADP | cytosol | - | peg_1209 | -
myristoyl-lipoteichoic acid synthesis (n=24), unlinked, D-alanine substituted | Myristoyllipoteichoic acid (n=24), linked, unsubstituted + 24 D-Alanine + 24 ATP → 24 PPi + 2 H+ + 24 AMP + Myristoyllipoteichoic acid (n=24), linked, D-alanine substituted | cytosol | - | peg_935 | -
palmitoyl-lipoteichoic acid synthesis (n=24), unlinked, D-alanine substituted | 24 D-Alanine + Palmitoyllipoteichoic acid (n=24), linked, unsubstituted + 24 ATP → 24 PPi + Palmitoyllipoteichoic acid (n=24), linked, D-alanine substituted + 24 AMP | cytosol | - | peg_935 | -
isohexadecanoyl-lipoteichoic acid synthesis (n=24), linked, N-acetylglucosamine substituted | 24 UDP-N-acetylglucosamine + Isohexadecanoyllipoteichoic acid (n=24), linked, unsubstituted ⇌ Isohexadecanoyllipoteichoic acid (n=24), linked, N-acetyl-D-glucosamine + 24 UDP | cytosol | 2.7.8.- | peg_747 | -
isotetradecanoyl-lipoteichoic acid synthesis (n=24), linked, glucose substituted | Isotetradecanoyllipoteichoic acid (n=24), linked, unsubstituted + 24 UDP-glucose ⇌ Isotetradecanoyllipoteichoic acid (n=24), linked, glucose substituted + 24 UDP | cytosol | 2.4.1.52 | peg_565 | -
myristoyl-lipoteichoic acid synthesis (n=24), linked, N-acetylglucosamine substituted | 24 UDP-N-acetylglucosamine + Myristoyllipoteichoic acid (n=24), linked, unsubstituted ⇌ Myristoyllipoteichoic acid (n=24), linked, N-acetyl-D-glucosamine + 24 UDP | cytosol | 2.7.8.- | peg_747 | -
palmitoyl-lipoteichoic acid synthesis (n=24), linked, N-acetylglucosamine substituted | 24 UDP-N-acetylglucosamine + Palmitoyllipoteichoic acid (n=24), linked, unsubstituted ⇌ Palmitoyllipoteichoic acid (n=24), linked, N-acetyl-D-glucosamine + 24 UDP | cytosol | 2.7.8.- | peg_747 | -
isohexadecanoyl-lipoteichoic acid synthesis (n=24), linked, glucose substituted | Isohexadecanoyllipoteichoic acid (n=24), linked, unsubstituted + 24 UDP-glucose ⇌ Isohexadecanoyllipoteichoic acid (n=24), linked, glucose substituted + 24 UDP | cytosol | 2.4.1.52 | peg_565 | -
anteisopentadecanoyl-lipoteichoic acid synthesis (n=24), linked, glucose substituted | Anteisopentadecanoyllipoteichoic acid (n=24), linked, unsubstituted + 24 UDP-glucose ⇌ Anteisopentadecanoyllipoteichoic acid (n=24), linked, glucose substituted + 24 UDP | cytosol | 2.4.1.52 | peg_565 | -
isopentadecanoyl-lipoteichoic acid synthesis (n=24), linked, glucose substituted | Isopentadecanoyllipoteichoic acid (n=24), linked, unsubstituted + 24 UDP-glucose ⇌ Isopentadecanoyllipoteichoic acid (n=24), linked, glucose substituted + 24 UDP | cytosol | 2.4.1.52 | peg_565 | -
isohexadecanoyl-lipoteichoic acid synthesis (n=24), unlinked, D-alanine substituted | 24 D-Alanine + Isohexadecanoyllipoteichoic acid (n=24), linked, unsubstituted + 24 ATP → 24 PPi + Isohexadecanoyllipoteichoic acid (n=24), linked, D-alanine substituted + 24 AMP | cytosol | - | peg_935 | -
anteisopentadecanoyl-lipoteichoic acid synthesis (n=24), unlinked, D-alanine substituted | H+ + 24 D-Alanine + Anteisopentadecanoyllipoteichoic acid (n=24), linked, unsubstituted + 24 ATP → 24 PPi + Anteisopentadecanoyllipoteichoic acid (n=24), linked, D-alanine substituted + 24 AMP | cytosol | - | peg_935 | -
isopentadecanoyl-lipoteichoic acid synthesis (n=24), unlinked, D-alanine substituted | Isopentadecanoyllipoteichoic acid (n=24), linked, unsubstituted + 24 D-Alanine + 24 ATP → 24 PPi + 24 AMP + Isopentadecanoyllipoteichoic acid (n=24), linked, D-alanine substituted | cytosol | - | peg_935 | -
isotetradecanoyl-lipoteichoic acid synthesis (n=24), unlinked, D-alanine substituted | 24 D-Alanine + Isotetradecanoyllipoteichoic acid (n=24), linked, unsubstituted + 24 ATP → 24 PPi + 24 AMP + Isotetradecanoyllipoteichoic acid (n=24), linked, D-alanine substituted | cytosol | - | peg_935 | -
3-Hydroxy-2-methylpropanoate:NAD+ oxidoreductase | NAD + 3-Hydroxyisobutyrate ⇌ H+ + NADH + 3-Oxo-2-methylpropanoate | cytosol | 1.1.1.31 | peg_232 or peg_2348 | -
Dihydrolipoamide:NAD+ oxidoreductase | NAD + Dihydrolipoamide ⇌ Lipoamide + H+ + NADH | cytosol | 1.8.1.4 | peg_2792 or peg_1096 or peg_1518 | -
TECA4S | 30 UDP-N-acetyl-D-galactosamine + H2O + 30 UDP-glucose ⇌ 30 UMP + tcam + 30 UDP | cytosol | - | INITIAL | -
CDP-glycerol:poly(glycerophosphate) glycerophosphotransferase | N-Acetyl-beta-D-mannosaminyl-1,4-N-acetyl-D- glucosaminyldiphosphoundecaprenol + 45 CDPglycerol ⇌ Prenol-45n teichoic acid + 45 CMP | cytosol | 2.7.8.12 | peg_639 | -
Poly(glycerol-phosphate) alpha-glucosyltransferase | Prenol-45n teichoic acid + 45 UDP-glucose ⇌ Prenol-45n teichoic acid-glucose substituted + 45 UDP | cytosol | 2.4.1.52 | peg_565 | -
D-alanine-poly(phosphoribitol) ligase | Prenol-45n teichoic acid + 45 D-Alanine + 45 ATP → 45 PPi + 45 AMP + Prenol-45n teichoic acid-alanine substituted | cytosol | 6.1.1.13 | peg_932 and peg_933 and peg_934 and peg_935 | -
PPTT | pendp + Isopentenyldiphosphate → PPi + all-trans-Hexaprenyl diphosphate | cytosol | 2.5.1.-, 2.5.1.33 | peg_1470 | -
trans-hexaprenyltranstransferase | all-trans-Hexaprenyl diphosphate + Isopentenyldiphosphate → PPi + all-trans-Heptaprenyl diphosphate | cytosol | 2.5.1.-, 2.5.1.30 | peg_1470 | -
rxn12008 | Isopentenyldiphosphate + all-trans-Heptaprenyl diphosphate → PPi + Farnesylfarnesylgeraniol | cytosol | 2.5.1.- | INITIAL | -
2-Acetolactate carboxy-lyase | ALCTT + H+ → ACTN + CO2 | cytosol | 4.1.1.5 | peg_2206 or peg_2601 | -
Undecaprenyl-diphospho-N-acetylmuramoyl-(N-acetylglucosamine)- | Undecaprenyl-diphospho-N-acetylmuramoyl-(N-acetylglucosamine)-L-alanyl-D-glutamyl-L-lysyl-D-alanyl-D-alanine + NH3 + ATP → Undecaprenyl-diphospho-N-acetylmuramoyl-(N-acetylglucosamine)-L-alanyl-D-glutaminyl-L-lysyl-D-alanyl-D-alanine + H+ + ADP + Phosphate | cytosol | 6.3.1.2 | peg_1310 | -
Undecaprenyl-diphospho-N-acetylmuramoyl-(N-acetylglucosamine)- | Undecaprenyl-diphospho-N-acetylmuramoyl--N-acetylglucosamine-L-ala-D-glu-meso-2-6-diaminopimeloyl-D-ala-D-ala + NH3 + ATP → H+ + ADP + Phosphate + Undecaprenyl-diphospho-N-acetylmuramoyl-(N-acetylglucosamine)-L-alanyl-D-glutaminyl-meso-2,6-diaminopimeloyl-D-alanyl-D-alanine | cytosol | 6.3.1.2 | peg_1310 | -
3-Oxooctodecanoyl-ACP:malonyl-[acyl-carrier-protein] C-acyltransferase (decarboxylating) | Malonyl-acyl-carrierprotein- + H+ + hexadecanoyl-acp → ACP + 3-Oxooctodecanoyl-ACP + CO2 | cytosol | 2.3.1.0 | peg_983 and peg_984 | -
3-Hydroxyoctodecanoyl-ACP:NADP+ oxidoreductase | NADPH + H+ + 3-Oxooctodecanoyl-ACP ⇌ NADP + 3-Hydroxyoctodecanoyl-ACP | cytosol | 1.1.1.0 | peg_1231 | -
trans-Octodec-2-enoyl-ACP hydro-lyase | 3-Hydroxyoctodecanoyl-ACP ⇌ trans-Octodec-2-enoyl-ACP + H2O | cytosol | 4.2.1.0 | peg_2098 | -
trans-Octodec-2-enoyl-ACP:NAD+ oxidoreductase (A-specific) | H+ + trans-Octodec-2-enoyl-ACP + NADH → NAD + Octodecanoyl-ACP | cytosol | 1.3.1.0 | peg_1011 | -
rxn04133 | 5-Hydroxyisourate + H2O → CO2 + (S)(+)-Allantoin_C4H6N4O3 | cytosol | - | none (spontaneous) | -
rxn04132 | 5-Hydroxyisourate + H2O → CO2 + (R)-Allantoin | cytosol | - | none (spontaneous) | -
NCAIR synthetase and NCAIR mutase | ATP + H2CO3 + AIR → H+ + ADP + Phosphate + 5'-Phosphoribosyl-4-carboxy-5-aminoimidazole | cytosol | - | peg_1065 and peg_1064 | -
2-Acetolactate methylmutase | ALCTT ⇌ 2-Oxo-3-hydroxyisovalerate | cytosol | 5.4.99.3 | peg_2056 | -
DNA synthesis | 0.6692 dGTP + 0.8807 TTP + 0.6684 dCTP + 0.884 dATP ⇌ 3.1023 PPi + DNA | cytosol | - | peg_1264 or peg_1473 or peg_1495 or peg_484 or peg_5 or peg_1494 or peg_1250 or peg_6 or peg_366 or peg_1587 or peg_1212 or peg_1234 or peg_1355 or peg_1354 or peg_1684 or peg_1562 or peg_1 or peg_2096 or peg_478 or peg_2 or peg_1905 or peg_1904 or peg_16 or peg_1703 | -
mRNA synthesis | 0.9496 GTP + 0.5853 CTP + 0.6331 UTP + 0.7706 ATP ⇌ 2.9386 PPi + mRNA | cytosol | - | peg_1561 and peg_1240 and peg_542 and peg_2224 and peg_1233 and peg_1266 and peg_543 and peg_1855 and peg_2713 and peg_19 and peg_1457 and peg_1621 and peg_18 | -
FACOAL140(ISO) | fa1 + H+ + CoA + ATP → PPi + AMP + fa1coa | cytosol | 6.2.1.3 | peg_234 or peg_575 | -
FACOAL150(anteiso) | H+ + fa4 + CoA + ATP → PPi + AMP + fa4coa | cytosol | 6.2.1.3 | peg_234 or peg_575 | -
FACOAL150(ISO) | H+ + fa3 + CoA + ATP → PPi + AMP + fa3coa | cytosol | 6.2.1.3 | peg_234 or peg_575 | -
FACOAL160(ISO) | fa6 + H+ + CoA + ATP → PPi + AMP + fa6coa | cytosol | 6.2.1.3 | peg_234 or peg_575 | -
FACOAL170(anteiso) | H+ + fa12 + CoA + ATP → PPi + fa12coa + AMP | cytosol | 6.2.1.3 | peg_234 or peg_575 | -
FACOAL170(ISO) | fa11 + H+ + CoA + ATP → PPi + AMP + fa11coa | cytosol | 6.2.1.3 | peg_234 or peg_575 | -
acyl-CoA dehydrogenase (tetradecanoyl-CoA) | H+ + NADH + (2E)-Tetradecenoyl-CoA → NAD + Myristoyl-CoA | cytosol | - | peg_2285 or peg_175 | -
acyl-CoA dehydrogenase (dodecanoyl-CoA) | H+ + (2E)-Dodecenoyl-CoA + NADH → NAD + Lauroyl-CoA | cytosol | - | peg_2285 or peg_175 | -
acyl-CoA dehydrogenase (decanoyl-CoA) | (2E)-Decenoyl-CoA + H+ + NADH → NAD + Decanoyl-CoA | cytosol | - | peg_2285 or peg_175 | -
acyl-CoA dehydrogenase (octanoyl-CoA) | H+ + (2E)-Octenoyl-CoA + NADH → NAD + Octanoyl-CoA | cytosol | - | peg_2285 or peg_175 | -
aminopeptidase | gly-pro-L + H2O → Glycine + H+ + L-Proline | cytosol | - | peg_2818 or peg_1530 or peg_1888 or peg_942 | -
NAD kinase (dTTP) | NAD + TTP ⇌ NADP + dTDP | cytosol | 2.7.1.23 | peg_1007 | -
Acetyl-CoA:maltose O-acetyltransferase | Maltose + Acetyl-CoA → Acetyl-maltose + CoA | cytosol | 2.3.1.79 | peg_2555 | -
acyl-CoA dehydrogenase (hexadecanoyl-CoA) | H+ + (2E)-Hexadecenoyl-CoA + NADH → Palmitoyl-CoA + NAD | cytosol | - | peg_2285 or peg_175 | -
aldehyde dehydrogenase (glyoxylate, NAD) | NAD + H2O + Glyoxalate ⇌ Oxalate + 2 H+ + NADH | cytosol | - | peg_2122 or peg_1920 | -
Acetamide amidohydrolase | H2O + Acetamide → Acetate + NH3 | cytosol | 3.5.1.4 | peg_2034 | -
O-Succinylbenzoyl-CoA 1,4-dihydroxy-2-naphthoate-lyase | Succinylbenzoyl-CoA → 1-4-Dihydroxy-2-naphthoate + CoA | cytosol | 4.1.3.36 | peg_1045 | -
hydrogen peroxide reductase (thioredoxin) | H2O2 + trdrd → trdox + 2 H2O | cytosol | 1.11.1.- | peg_1929 or peg_1145 or peg_2536 or peg_836 or peg_831 | -
myristoyl-lipoteichoic acid synthesis (n=24), linked, glucose substituted | Myristoyllipoteichoic acid (n=24), linked, unsubstituted + 24 UDP-glucose ⇌ Myristoyllipoteichoic acid (n=24), linked, glucose substituted + 24 UDP | cytosol | 2.4.1.52 | peg_565 | -
palmitoyl-lipoteichoic acid synthesis (n=24), linked, glucose substituted | Palmitoyllipoteichoic acid (n=24), linked, unsubstituted + 24 UDP-glucose ⇌ Palmitoyllipoteichoic acid (n=24), linked, glucose substituted + 24 UDP | cytosol | 2.4.1.52 | peg_565 | -
3-Phospho-D-glyceroyl phosphate phosphohydrolase | 1,3-Bisphospho-D-glycerate + H2O → 2 H+ + Phosphate + 3-Phosphoglycerate | cytosol | 3.6.1.7 | peg_1404 | -
adenylate kinase (Inorganic triphosphate) | H+ + AMP + Triphosphate ⇌ PPi + ADP | cytosol | - | peg_2229 | -
isohexadecanoyl-UDP-glucosyltransferase (monoglucosyl) | UDP-glucose + 1,2-Diisohexadecanoyl-sn-glycerol ⇌ UDP + Monoglucosyl-1,2 diisohexadecanoylglycerol | cytosol | - | peg_1017 | -
isohexadecanoyl-UDP-glucosyltransferase (diglucosyl) | UDP-glucose + Monoglucosyl-1,2 diisohexadecanoylglycerol ⇌ Diglucosyl-1,2 diisohexadecanoylglycerol + UDP | cytosol | - | peg_1017 | -
anteisopentadecanoyl-UDP-glucosyltransferase (monoglucosyl) | 1,2-Dianteisopentadecanoyl-sn-glycerol + UDP-glucose ⇌ Monoglucosyl-1,2 dianteisopentadecanoylglycerol + UDP | cytosol | - | peg_1017 | -
anteisopentadecanoyl-UDP-glucosyltransferase (diglucosyl) | Monoglucosyl-1,2 dianteisopentadecanoylglycerol + UDP-glucose ⇌ Diglucosyl-1,2 dianteisopentadecanoylglycerol + UDP | cytosol | - | peg_1017 | -
isopentadecanoyl-UDP-glucosyltransferase (monoglucosyl) | 1,2-Diisopentadecanoyl-sn-glycerol + UDP-glucose ⇌ Monoglucosyl-1,2 diisopentadecanoylglycerol + UDP | cytosol | - | peg_1017 | -
isopentadecanoyl-UDP-glucosyltransferase (diglucosyl) | Monoglucosyl-1,2 diisopentadecanoylglycerol + UDP-glucose ⇌ UDP + Diglucosyl-1,2 diisopentadecanoylglycerol | cytosol | - | peg_1017 | -
isotetradecanoyl-UDP-glucosyltransferase (monoglucosyl) | 1,2-Diisotetradecanoyl-sn-glycerol + UDP-glucose ⇌ Monoglucosyl-1,2 diisotetradecanoylglycerol + UDP | cytosol | - | peg_1017 | -
isotetradecanoyl-UDP-glucosyltransferase (diglucosyl) | Monoglucosyl-1,2 diisotetradecanoylglycerol + UDP-glucose ⇌ Diglucosyl-1,2 diisotetradecanoylglycerol + UDP | cytosol | - | peg_1017 | -
anteisoheptadecanoyl-UDP-glucosyltransferase (monoglucosyl) | 1,2-Dianteisoheptadecanoyl-sn-glycerol + UDP-glucose ⇌ Monoglucosyl-1,2 dianteisoheptadecanoylglycerol + UDP | cytosol | - | peg_1017 | -
anteisoheptadecanoyl-UDP-glucosyltransferase (diglucosyl) | Monoglucosyl-1,2 dianteisoheptadecanoylglycerol + UDP-glucose ⇌ Diglucosyl-1,2 dianteisoheptadecanoylglycerol + UDP | cytosol | - | peg_1017 | -
anteisoheptadecanoyl-lipoteichoic acid synthesis (n=24), linked, unsubstituted | Diglucosyl-1,2 dianteisoheptadecanoylglycerol + 24 CDPglycerol ⇌ Anteisoheptadecanoyllipoteichoic acid (n=24), linked, unsubstituted + 24 CMP | cytosol | 2.7.8.12 | INITIAL | -
anteisoheptadecanoyl-lipoteichoic acid synthesis (n=24), linked, N-acetylglucosamine substituted | 24 UDP-N-acetylglucosamine + Anteisoheptadecanoyllipoteichoic acid (n=24), linked, unsubstituted ⇌ Anteisoheptadecanoyllipoteichoic acid (n=24), linked, N-acetyl-D-glucosamine + 24 UDP | cytosol | 2.7.8.- | peg_747 | -
anteisoheptadecanoyl-lipoteichoic acid synthesis (n=24), linked, glucose substituted | Anteisoheptadecanoyllipoteichoic acid (n=24), linked, unsubstituted + 24 UDP-glucose ⇌ Anteisoheptadecanoyllipoteichoic acid (n=24), linked, glucose substituted + 24 UDP | cytosol | 2.4.1.52 | peg_565 | -
anteisoheptadecanoyl-lipoteichoic acid synthesis (n=24), unlinked, D-alanine substituted | Anteisoheptadecanoyllipoteichoic acid (n=24), linked, unsubstituted + 24 D-Alanine + 24 ATP → 24 PPi + 24 AMP + Anteisoheptadecanoyllipoteichoic acid (n=24), linked, D-alanine substituted | cytosol | - | peg_935 | -
isoheptadecanoyl-UDP-glucosyltransferase (monoglucosyl) | 1,2-Diisoheptadecanoyl-sn-glycerol + UDP-glucose ⇌ Monoglucosyl-1,2 diisoheptadecanoylglycerol + UDP | cytosol | - | peg_1017 | -
isoheptadecanoyl-UDP-glucosyltransferase (diglucosyl) | Monoglucosyl-1,2 diisoheptadecanoylglycerol + UDP-glucose ⇌ Diglucosyl-1,2 diisoheptadecanoylglycerol + UDP | cytosol | - | peg_1017 | -
isoheptadecanoyl-lipoteichoic acid synthesis (n=24), linked, unsubstituted | Diglucosyl-1,2 diisoheptadecanoylglycerol + 24 CDPglycerol ⇌ Isoheptadecanoyllipoteichoic acid (n=24), linked, unsubstituted + 24 CMP | cytosol | 2.7.8.12 | INITIAL | -
isoheptadecanoyl-lipoteichoic acid synthesis (n=24), linked, N-acetylglucosamine substituted | Isoheptadecanoyllipoteichoic acid (n=24), linked, unsubstituted + 24 UDP-N-acetylglucosamine ⇌ Isoheptadecanoyllipoteichoic acid (n=24), linked, N-acetyl-D-glucosamine + 24 UDP | cytosol | 2.7.8.- | peg_747 | -
isoheptadecanoyl-lipoteichoic acid synthesis (n=24), unlinked, D-alanine substituted | Isoheptadecanoyllipoteichoic acid (n=24), linked, unsubstituted + 24 D-Alanine + 24 ATP → 24 PPi + Isoheptadecanoyllipoteichoic acid (n=24), linked, D-alanine substituted + 24 AMP | cytosol | - | peg_935 | -
isoheptadecanoyl-lipoteichoic acid synthesis (n=24), linked, glucose substituted | Isoheptadecanoyllipoteichoic acid (n=24), linked, unsubstituted + 24 UDP-glucose ⇌ Isoheptadecanoyllipoteichoic acid (n=24), linked, glucose substituted + 24 UDP | cytosol | 2.4.1.52 | peg_565 | -
stearoyl-UDP-glucosyltransferase (monoglucosyl) | 1,2-Diacyl-sn-glycerol dioctadecanoyl + UDP-glucose ⇌ Monoglucosyl-1,2 distearoylglycerol + UDP | cytosol | - | peg_1017 | -
stearoyl-UDP-glucosyltransferase (diglucosyl) | Monoglucosyl-1,2 distearoylglycerol + UDP-glucose ⇌ Diglucosyl-1,2 distearoylglycerol + UDP | cytosol | - | peg_1017 | -
stearoyl-lipoteichoic acid synthesis (n=24), linked, unsubstituted | Diglucosyl-1,2 distearoylglycerol + 24 CDPglycerol ⇌ 24 CMP + Stearoyllipoteichoic acid (n=24), linked, unsubstituted | cytosol | 2.7.8.12 | INITIAL | -
stearoyl-lipoteichoic acid synthesis (n=24), unlinked, D-alanine substituted | 24 D-Alanine + Stearoyllipoteichoic acid (n=24), linked, unsubstituted + 24 ATP → 24 PPi + Stearoyllipoteichoic acid (n=24), linked, D-alanine substituted + 24 AMP | cytosol | - | peg_935 | -
stearoyl-lipoteichoic acid synthesis (n=24), linked, glucose substituted | 24 UDP-glucose + Stearoyllipoteichoic acid (n=24), linked, unsubstituted ⇌ Stearoyllipoteichoic acid (n=24), linked, glucose substituted + 24 UDP | cytosol | 2.4.1.52 | peg_565 | -
stearoyl-lipoteichoic acid synthesis (n=24), linked, N-acetylglucosamine substituted | 24 UDP-N-acetylglucosamine + Stearoyllipoteichoic acid (n=24), linked, unsubstituted ⇌ Stearoyllipoteichoic acid (n=24), linked, N-acetyl-D-glucosamine + 24 UDP | cytosol | 2.7.8.- | peg_747 | -
myristoyl-UDP-glucosyltransferase (monoglucosyl) | 1,2-Diacyl-sn-glycerol ditetradecanoyl + UDP-glucose ⇌ Monoglucosyl-1,2 dimyristoylglycerol + UDP | cytosol | - | peg_1017 | -
myristoyl-UDP-glucosyltransferase (diglucosyl) | Monoglucosyl-1,2 dimyristoylglycerol + UDP-glucose ⇌ Diglucosyl-1,2 dimyristoylglycerol + UDP | cytosol | - | peg_1017 | -
palmitoyl-UDP-glucosyltransferase (monoglucosyl) | 1,2-Diacyl-sn-glycerol dihexadecanoyl + UDP-glucose ⇌ Monoglucosyl-1,2 dipalmitoylglycerol + UDP | cytosol | - | peg_1017 | -
palmitoyl-UDP-glucosyltransferase (diglucosyl) | Monoglucosyl-1,2 dipalmitoylglycerol + UDP-glucose ⇌ Diglucosyl-1,2 dipalmitoylglycerol + UDP | cytosol | - | peg_1017 | -
2-oxoglutarate synthase (rev) | Succinyl-CoA + H+ + Reducedferredoxin + CO2 ⇌ CoA + Oxidizedferredoxin + 2-Oxoglutarate | cytosol | 1.2.7.3 | peg_1289 and peg_1290 | -
2-octaprenyl-6-methoxyphenol hydroxylase | O2 + 2-Octaprenyl-6-methoxyphenol → H2O + 2-Octaprenyl-6-methoxy-1,4-benzoquinone | cytosol | - | GAP | -
iron (III) dicitrate transport via ABC system | H2O [cytosol] + fe3 [extracellular space] + ATP [cytosol] + 2 Citrate [extracellular space] → fe3 [cytosol] + H+ [cytosol] + ADP [cytosol] + Phosphate [cytosol] + 2 Citrate [cytosol] | several | - | peg_610 | -
citrate hydro-lyase | Citrate ⇌ Isocitrate | cytosol | 4.2.1.3 | peg_1350 | -
N-(omega)-Hydroxyarginine,NADPH:oxygen oxidoreductase | NADPH + O2 + 2 N-(omega)-Hydroxyarginine ⇌ 2 Citrulline + 3 H+ + NADP + 2 NO | cytosol | 1.14.13.39 | peg_1914 | -
nitric oxide, NADPH2:oxygen oxidoreductase | NADPH + 2 O2 + 2 NO ⇌ H+ + NADP + 2 Nitrate | cytosol | 1.14.12.17 | peg_240 | -
rxn00574 | 2 H+ + Nitrate → Nitrite + H2O | cytosol | - | none (spontaneous) | -
nitric oxide, NAD(P)H2:oxygen oxidoreductase | 2 O2 + 2 NO + NADH ⇌ H+ + NAD + 2 Nitrate | cytosol | 1.14.12.17 | peg_240 | -
(S)-2-methylbutanoyl-CoA:oxygen 2,3-oxidoreductase | 2 2-Methylbutyryl-CoA + O2 → 2 Tiglyl-CoA + 2 H2O | cytosol | 1.3.99.2 | peg_2285 or peg_175 | -
Lysophospholipase L1 (2-acylglycerophosphoethanolamine, n-C18:0) (periplasm) | H+ + H2O + L-2-Lysophosphatidylethanolamine → ocdca + Glycerophosphoethanolamine | cytosol | 3.1.1.5 | peg_1303 or peg_1765 | -
Cystathionine L-homocysteine-lyase (deaminating) | Cystathionine + H2O → Homocysteine + Pyruvate + NH3 | cytosol | 4.4.1.8 | peg_358 | -
2-Acetolactate pyruvate-lyase (carboxylating) | ALCTT + TPP ⇌ 2-Hydroxyethyl-ThPP + Pyruvate | cytosol | 2.2.1.6 | peg_2055 or peg_2054 or peg_2207 | -
(S)-2-Aceto-2-hydroxybutanoate pyruvate-lyase (carboxylating) | 2-Hydroxyethyl-ThPP + 2-Oxobutyrate ⇌ 2-Aceto-2-hydroxybutanoate + TPP | cytosol | 2.2.1.6 | peg_2055 and peg_2054 | -
L-Serine hydro-lyase (adding homocysteine) | Homocysteine + L-Serine ⇌ Cystathionine + H2O | cytosol | 4.2.1.22 | peg_459 | -
Acetyl-CoA:carbon-dioxide ligase (ADP-forming) | Carboxybiotin-carboxyl-carrier protein + Acetyl-CoA ⇌ Holo-[carboxylase] + Malonyl-CoA | cytosol | 6.4.1.2 | peg_1701 and peg_1700 | -
biotin-carboxyl-carrier-protein:carbon-dioxide ligase (ADP-forming) | Holo-[carboxylase] + ATP + H2CO3 ⇌ H+ + Carboxybiotin-carboxyl-carrier protein + ADP + Phosphate | cytosol | 6.3.4.14 | peg_1456 and peg_1527 and peg_1526 | -